One subsystem of CparvumIowaII (acalvarezy/Crypto_transcriptomics), a genome-scale metabolic model of an organism or community that the file does not name: 16 reactions and 1 gene.
The model file names no subsystems; reactions are grouped by the subsystem or pathway that their identifiers have in BiGG, VMH, KEGG or MetaCyc, so a group may be only a fragment of its pathway.

1. Acetate reversible transport via proton symport
   Acetate [extracellular] + H+ [extracellular] -> Acetate [cytoplasm] + H+ [cytoplasm]
   Genes: cgd4_3390-RA-p1

2. Transport of Glycerophosphoric Acid
   Glycerol 3-phosphate [extracellular] -> Glycerol 3-phosphate [cytoplasm]

3. L glutamine reversible transport via proton symport
   L-Glutamine [extracellular] + H+ [extracellular] -> L-Glutamine [cytoplasm] + H+ [cytoplasm]

4. Transport of ValTrpVal, Extracellular
   H+ [extracellular] + Valyl-Tryptophanyl-Valine [extracellular] -> H+ [cytoplasm] + Valyl-Tryptophanyl-Valine [cytoplasm]

5. Hydrogen peroxide transport via diffusion
   Hydrogen peroxide [cytoplasm] -> Hydrogen peroxide [extracellular]

6. Oxidized glutathione irreversible uniport
   Oxidized glutathione [extracellular] -> Oxidized glutathione [cytoplasm]

7. H2O transport via diffusion
   H2O [cytoplasm] -> H2O [extracellular]

8. Transport of LysLysLys, Extracellular
   H+ [extracellular] + Lysyl-Lysyl-Lysine [extracellular] -> H+ [cytoplasm] + Lysyl-Lysyl-Lysine [cytoplasm]

9. Transport of ThrThrArg, Extracellular
   H+ [extracellular] + Threonyl-Threonyl-Arginine [extracellular] -> H+ [cytoplasm] + Threonyl-Threonyl-Arginine [cytoplasm]

10. Transport of ArgArgLys, Extracellular
   Arginyl-Arginyl-Lysine [extracellular] + H+ [extracellular] -> Arginyl-Arginyl-Lysine [cytoplasm] + H+ [cytoplasm]

11. S adenosyl L methionine transport in via proton symport
   S-Adenosyl-L-methionine [extracellular] + H+ [extracellular] -> S-Adenosyl-L-methionine [cytoplasm] + H+ [cytoplasm]

12. ADPribose transport
   ADPribose [extracellular] -> ADPribose [cytoplasm]

13. Transport of LysValPhe, Extracellular
   H+ [extracellular] + Lysyl-Valyl-Phenylalanine [extracellular] -> H+ [cytoplasm] + Lysyl-Valyl-Phenylalanine [cytoplasm]

14. L cysteine reversible transport via proton symport
   L-Cysteine [cytoplasm] + H+ [cytoplasm] -> L-Cysteine [extracellular] + H+ [extracellular]

15. Transport of PheThrLys, Extracellular
   H+ [extracellular] + Phenylalanyl-Threonyl-Lysine [extracellular] -> H+ [cytoplasm] + Phenylalanyl-Threonyl-Lysine [cytoplasm]

16. Transport of HisLysThr, Extracellular
   H+ [extracellular] + Histidyl-Lysyl-Threonine [extracellular] -> H+ [cytoplasm] + Histidyl-Lysyl-Threonine [cytoplasm]

Subsystem: Transport, extracellular